Pathway: Metabolic pathways - Janthinobacterium sp. Marseille (part 6 of 7)
KEGG pathway mms01100
Organism: Janthinobacterium sp. Marseille (Prokaryotes > Bacteria > Betaproteobacteria > Janthinobacterium)
Genes are placed on KEGG's reference pathway by orthology. The organism may not use every step.
Only part of this genome's gene assignments is listed here.

## Further reactions
Glyoxylate <=> Glycolate. Glycolate + Acceptor <=> Glyoxylate + Reduced acceptor (R00476, EC 1.1.99.14). Catalysed by glycolate dehydrogenase FAD-linked subunit: glcD1; glycolate dehydrogenase FAD-binding subunit: glcE; glycolate dehydrogenase iron-sulfur subunit: glcF.
L-Serine + Glyoxylate <=> Glycine + Hydroxypyruvate. L-Serine + Pyruvate <=> Hydroxypyruvate + L-Alanine (R00585, EC 2.6.1.51). Catalysed by alanine-glyoxylate transaminase / serine-glyoxylate transaminase / serine-pyruvate transaminase: mma_0436.
Hydroxypyruvate <=> 2-Hydroxy-3-oxopropanoate (R01394, EC 5.3.1.22). Catalysed by hydroxypyruvate isomerase: gip (mma_0380).
Ammonia <=> Carbamoyl phosphate. ATP + Ammonia + HCO3- <=> ADP + Carbamoyl phosphate + H2O (R00150, EC 2.7.2.2). Catalysed by carbamate kinase: arcC1 (mma_1119), arcC2 (mma_3569).
Pyruvate <=> (S)-Lactate. (S)-Lactate + 2 Ferricytochrome c <=> Pyruvate + 2 Ferrocytochrome c + 2 H+ (R00196, EC 1.1.2.3). Catalysed by L-lactate dehydrogenase (cytochrome): lldD (mma_1588).
Acetate <=> Acetyl adenylate. ATP + Acetate <=> Diphosphate + Acetyl adenylate (R00316, EC 6.2.1.1). Catalysed by acetyl-CoA synthetase: acs.
Acetyl adenylate <=> Acetyl-CoA. Acetyl adenylate + CoA <=> AMP + Acetyl-CoA (R00236, EC 6.2.1.1). Catalysed by acetyl-CoA synthetase: acs.
Pyruvate <=> Acetyl-CoA. Pyruvate + CoA + NAD+ <=> Acetyl-CoA + CO2 + NADH + H+ (R00209, EC 1.2.1.104). Catalysed by pyruvate dehydrogenase E1 component: aceE1 (mma_0673), aceE2 (mma_1883); dihydrolipoyl dehydrogenase: lpdA, pdhD1, pdhD2; pyruvate dehydrogenase E2 component (dihydrolipoyllysine-residue acetyltransferase): aceF (mma_0674).
Pyruvate <=> L-Cysteine. L-Cysteine + H2O <=> Hydrogen sulfide + Pyruvate + Ammonia (R00782, EC 4.4.1.13). Catalysed by cysteine-S-conjugate beta-lyase: metC.
L-Cystine <=> Thiocysteine. L-Cystine + H2O <=> Pyruvate + Ammonia + Thiocysteine (R02408, EC 4.4.1.13). Catalysed by cysteine-S-conjugate beta-lyase: metC.
Pyruvate <=> D-Alanine. D-Alanine + 2-Oxoglutarate <=> Pyruvate + D-Glutamate (R01148, EC 2.6.1.21). Catalysed by D-alanine transaminase: dat.
D-Alanine <=> D-Alanyl-D-alanine. ATP + 2 D-Alanine <=> ADP + Orthophosphate + D-Alanyl-D-alanine (R01150, EC 6.3.2.4). Catalysed by D-alanine-D-alanine ligase: ddlA (mma_3013).
Pyruvate <=> D-Alanine. D-Amino acid + Pyruvate <=> 2-Oxo acid + D-Alanine (R01344, EC 2.6.1.21). Catalysed by D-alanine transaminase: dat.
Pyruvate <=> Mercaptopyruvate. Mercaptopyruvate + Thioredoxin <=> Hydrogen sulfide + Pyruvate + Thioredoxin disulfide (R03105, EC 2.8.1.2). Catalysed by thiosulfate/3-mercaptopyruvate sulfurtransferase: sseA1 (mma_0256), sseA2 (mma_0326).
3-Sulfino-L-alanine <=> Sulfur dioxide. 3-Sulfino-L-alanine <=> L-Alanine + Sulfur dioxide (R00863, EC 4.1.1.12). Catalysed by aspartate 4-decarboxylase: asdA (mma_1084).
L-Cysteine + [Enzyme]-cysteine <=> [Enzyme]-S-sulfanylcysteine. [Enzyme]-cysteine + L-Cysteine <=> [Enzyme]-S-sulfanylcysteine + L-Alanine (R07460, EC 2.8.1.7). Catalysed by cysteine desulfurase: iscS (mma_1252).
Phosphoenolpyruvate <=> Pyruvate. Nucleoside triphosphate + Pyruvate <=> NDP + Phosphoenolpyruvate (R02320, EC 2.7.1.40). Catalysed by pyruvate kinase: pyk.
Oxaloacetate <=> L-Aspartate. L-Aspartate + H2O + Oxygen <=> Oxaloacetate + Ammonia + Hydrogen peroxide (R00357, EC 1.4.3.16). Catalysed by L-aspartate oxidase: nadB.
2-Oxoglutarate <=> Succinyl-CoA. 2-Oxoglutarate + CoA + NAD+ <=> Succinyl-CoA + CO2 + NADH + H+ (R08549, EC 1.2.1.105). Catalysed by 2-oxoglutarate dehydrogenase E1 component: sucA; dihydrolipoyl dehydrogenase: lpdA, pdhD1, pdhD2; 2-oxoglutarate dehydrogenase E2 component (dihydrolipoamide succinyltransferase): sucB.
5'-Methylthioadenosine <=> 5'-S-Methyl-5'-thioinosine. 5'-Methylthioadenosine + H2O <=> 5'-S-Methyl-5'-thioinosine + Ammonia (R09660, EC 3.5.4.31). Catalysed by 5-methylthioadenosine/S-adenosylhomocysteine deaminase: ssnA (mma_1240), mma_2501.
2-Methylprop-2-enoyl-CoA <=> (S)-3-Hydroxyisobutyryl-CoA. 2-Methylprop-2-enoyl-CoA + H2O <=> (S)-3-Hydroxyisobutyryl-CoA (R04224, EC 4.2.1.17). Catalysed by enoyl-CoA hydratase: paaG1.
(S)-Methylmalonate semialdehyde <=> Propanoyl-CoA. (S)-Methylmalonate semialdehyde + CoA + NAD+ <=> Propanoyl-CoA + CO2 + NADH + H+ (R00935, EC 1.2.1.27). Catalysed by malonate-semialdehyde dehydrogenase (acetylating) / methylmalonate-semialdehyde dehydrogenase: mmsA.
(S)-Methylmalonate semialdehyde <=> L-3-Aminoisobutanoate. L-Alanine + (S)-Methylmalonate semialdehyde <=> Pyruvate + L-3-Aminoisobutanoate (R04187, EC 2.6.1.18). Catalysed by beta-alanine--pyruvate transaminase: mma_2491.
D-Phenylalanine <=> Phenylpyruvate. D-Phenylalanine + H2O + Quinone <=> Phenylpyruvate + Ammonia + Hydroquinone (R01374, EC 1.4.5.1). Catalysed by D-amino-acid dehydrogenase: dadA1 (mma_0406), dadA2 (mma_0667), dadA3 (mma_1540).
D-Phenylalanine <=> Phenylpyruvate. D-Phenylalanine + 2-Oxoglutarate <=> Phenylpyruvate + D-Glutamate (R01582, EC 2.6.1.21). Catalysed by D-alanine transaminase: dat.
2-Phenylacetamide <=> Phenylacetic acid. 2-Phenylacetamide + H2O <=> Phenylacetic acid + Ammonia (R02540, EC 3.5.1.4). Catalysed by amidase: mma_0770.
L-Phenylalanine <=> 2-Phenylacetamide. L-Phenylalanine + Oxygen <=> 2-Phenylacetamide + CO2 (R00698, EC 1.11.1.21). Catalysed by catalase-peroxidase: katG (mma_1554).
4-Coumaryl alcohol <=> p-Hydroxyphenyl lignin (R04007, EC 1.11.1.21). Catalysed by catalase-peroxidase: katG.
Coniferyl alcohol <=> Guaiacyl lignin (R02596, EC 1.11.1.21). Catalysed by catalase-peroxidase: katG.
Sinapyl alcohol <=> Syringyl lignin (R03919, EC 1.11.1.21). Catalysed by catalase-peroxidase: katG.
Itaconate <=> Itaconyl-CoA. ATP + Itaconate + CoA <=> ADP + Orthophosphate + Itaconyl-CoA (R02404, EC 6.2.1.5). Catalysed by succinyl-CoA synthetase alpha subunit: sucD; succinyl-CoA synthetase beta subunit: sucC.
GTP <=> Guanosine 3'-diphosphate 5'-triphosphate. ATP + GTP <=> AMP + Guanosine 3'-diphosphate 5'-triphosphate (R00429, EC 2.7.6.5). Catalysed by GTP pyrophosphokinase: relA (mma_1486); GTP diphosphokinase / guanosine-3',5'-bis(diphosphate) 3'-diphosphatase: spoT (mma_1326).
Guanosine 3'-diphosphate 5'-triphosphate <=> Guanosine 3',5'-bis(diphosphate). Guanosine 3'-diphosphate 5'-triphosphate + H2O <=> Guanosine 3',5'-bis(diphosphate) + Orthophosphate (R03409, EC 3.6.1.11, 3.6.1.40). Catalysed by exopolyphosphatase / guanosine-5'-triphosphate,3'-diphosphate pyrophosphatase: ppx (mma_2303).
Guanosine 3',5'-bis(diphosphate) <=> GDP. Guanosine 3',5'-bis(diphosphate) + H2O <=> GDP + Diphosphate (R00336, EC 3.1.7.2). Catalysed by GTP diphosphokinase / guanosine-3',5'-bis(diphosphate) 3'-diphosphatase: spoT.
GDP <=> GTP. GTP + Pyruvate <=> GDP + Phosphoenolpyruvate (R00430, EC 2.7.1.40). Catalysed by pyruvate kinase: pyk.
Xanthosine 5'-phosphate <=> Xanthosine. Xanthosine 5'-phosphate + H2O <=> Xanthosine + Orthophosphate (R02719, EC 3.1.3.5). Catalysed by 5'-nucleotidase: ushA; 5'/3'-nucleotidase: surE.
Xanthosine <=> Xanthine. Xanthosine + Orthophosphate <=> Xanthine + alpha-D-Ribose 1-phosphate (R02297, EC 2.4.2.1). Catalysed by purine/pyrimidine-nucleoside phosphorylase: mma_0846.
Xanthine <=> 3-Methylxanthine. 3-Methylxanthine + NADH + H+ + Oxygen <=> Xanthine + NAD+ + Formaldehyde + H2O (R07967, EC 1.14.13.179). Catalysed by methylxanthine N3-demethylase: mma_0224.
Xanthine <=> 3-Methylxanthine. 3-Methylxanthine + NADPH + H+ + Oxygen <=> Xanthine + NADP+ + Formaldehyde + H2O (R07968, EC 1.14.13.179). Catalysed by methylxanthine N3-demethylase: mma_0224.
1-Methylxanthine <=> Theophylline. Theophylline + NADH + H+ + Oxygen <=> 1-Methylxanthine + NAD+ + Formaldehyde + H2O (R07975, EC 1.14.13.179). Catalysed by methylxanthine N3-demethylase: mma_0224.
1-Methylxanthine <=> Theophylline. Theophylline + NADPH + H+ + Oxygen <=> 1-Methylxanthine + NADP+ + Formaldehyde + H2O (R07976, EC 1.14.13.179). Catalysed by methylxanthine N3-demethylase: mma_0224.
dGTP <=> dGMP. dGTP + H2O <=> dGMP + Diphosphate (R01855, EC 3.6.1.-). Catalysed by XTP/dITP diphosphohydrolase: ham1 (mma_1333).
dGTP <=> Deoxyguanosine. dGTP + H2O <=> Deoxyguanosine + Triphosphate (R01856, EC 3.1.5.1). Catalysed by dGTPase: dgt (mma_3362).
Deoxyguanosine <=> dGMP. dGMP + H2O <=> Deoxyguanosine + Orthophosphate (R01968, EC 3.1.3.5). Catalysed by 5'-nucleotidase: ushA; 5'/3'-nucleotidase: surE.
Dihydrofolate <=> Folate. Dihydrofolate + NAD+ <=> Folate + NADH + H+ (R02235, EC 1.5.1.3). Catalysed by dihydrofolate reductase: folA.
Folate <=> Tetrahydrofolate. Tetrahydrofolate + 2 NAD+ <=> Folate + 2 NADH + 2 H+ (R00937, EC 1.5.1.3). Catalysed by dihydrofolate reductase: folA.
Tetrahydrofolate <=> 10-Formyltetrahydrofolate. 10-Formyltetrahydrofolate + H2O <=> Formate + Tetrahydrofolate (R00944, EC 3.5.1.10). Catalysed by formyltetrahydrofolate deformylase: purU (mma_1130).
Folinic acid <=> 5,10-Methenyltetrahydrofolate. ATP + Folinic acid + H+ <=> ADP + Orthophosphate + 5,10-Methenyltetrahydrofolate (R02301, EC 6.3.3.2). Catalysed by 5-formyltetrahydrofolate cyclo-ligase: mma_3192.
Tetrahydrofolate <=> 10-Formyltetrahydrofolate. L-Methionyl-tRNA + 10-Formyltetrahydrofolate <=> Tetrahydrofolate + N-Formylmethionyl-tRNA (R03940, EC 2.1.2.9). Catalysed by methionyl-tRNA formyltransferase: fmt (mma_0144), mma_0748.
Tetrahydrofolate <=> 5,10-Methenyltetrahydrofolate. 5'-Phosphoribosylglycinamide + 5,10-Methenyltetrahydrofolate + H2O <=> 5'-Phosphoribosyl-N-formylglycinamide + Tetrahydrofolate (R04326, EC 2.1.2.2). Catalysed by phosphoribosylglycinamide formyltransferase 1: purN.
Folate <=> Tetrahydrofolate. Tetrahydrofolate + 2 NADP+ <=> Folate + 2 NADPH + 2 H+ (R00940, EC 1.5.1.3). Catalysed by dihydrofolate reductase: folA.
Dihydrofolate <=> Folate. Dihydrofolate + NADP+ <=> Folate + NADPH + H+ (R02236, EC 1.5.1.3). Catalysed by dihydrofolate reductase: folA.
L-Methionine <=> Methanethiol. O-Acetyl-L-homoserine + Methanethiol <=> L-Methionine + Acetate (R00651, EC 2.5.1.49). Catalysed by O-acetylhomoserine (thiol)-lyase: metY (mma_2157).
Thiosulfate <=> Sulfite. Thiosulfate + Cyanide ion <=> Sulfite + Thiocyanate (R01931, EC 2.8.1.1). Catalysed by thiosulfate/3-mercaptopyruvate sulfurtransferase: sseA1, sseA2.
P1,P4-Bis(5'-adenosyl)tetraphosphate <=> ADP. P1,P4-Bis(5'-adenosyl)tetraphosphate + H2O <=> 2 ADP (R00125, EC 3.6.1.41). Catalysed by bis(5'-nucleosyl)-tetraphosphatase (symmetrical): apaH (mma_2944).
AMP <=> Adenine. AMP + H2O <=> Adenine + D-Ribose 5-phosphate (R00182, EC 3.2.2.4). Catalysed by pyrimidine/purine-5'-nucleotide nucleosidase: mma_1948.
AMP <=> Adenosine. ATP + Adenosine <=> ADP + AMP (R00185, EC 2.7.1.20). Catalysed by adenosine kinase: pfkB (mma_2975).
Adenosine <=> Adenine. Adenosine + Orthophosphate <=> Adenine + alpha-D-Ribose 1-phosphate (R01561, EC 2.4.2.1). Catalysed by purine-nucleoside/S-methyl-5'-thioadenosine phosphorylase / adenosine deaminase: mma_1394; purine/pyrimidine-nucleoside phosphorylase: mma_0846.
dATP <=> dADP. dATP + Pyruvate <=> dADP + Phosphoenolpyruvate (R01138, EC 2.7.1.40). Catalysed by pyruvate kinase: pyk.
dADP <=> dAMP. ATP + dAMP <=> ADP + dADP (R01547, EC 2.7.4.3). Catalysed by adenylate kinase: adk.
dAMP <=> Deoxyadenosine. dAMP + H2O <=> Deoxyadenosine + Orthophosphate (R02088, EC 3.1.3.5). Catalysed by 5'-nucleotidase: ushA; 5'/3'-nucleotidase: surE.
Methanesulfonic acid <=> Sulfite. Methanesulfonic acid + Reduced FMN + Oxygen <=> FMN + Sulfite + H2O + Formaldehyde (R10206, EC 1.14.14.34, 1.14.14.5). Catalysed by FMN reductase: ssuE (mma_0738); alkanesulfonate monooxygenase: ssuD1 (mma_0740), ssuD2 (mma_1022).
L-Methionine <=> L-Methionine S-oxide. L-Methionine + Thioredoxin disulfide + H2O <=> L-Methionine S-oxide + Thioredoxin (R02025, EC 1.8.4.14). Catalysed by L-methionine (R)-S-oxide reductase: mma_0248.
Cob(I)yrinate a,c diamide <=> Adenosyl cobyrinate a,c diamide. Cob(I)yrinate a,c diamide + ATP <=> Adenosyl cobyrinate a,c diamide + Triphosphate (R05220, EC 2.5.1.17). Catalysed by cob(I)alamin adenosyltransferase: mma_0333; cob(I)alamin adenosyltransferase: cobO.
Hypoxanthine <=> Adenine. Adenine + H2O <=> Hypoxanthine + Ammonia (R01244, EC 3.5.4.2). Catalysed by adenine deaminase: add (mma_1581).
IMP <=> GMP. IMP + Ammonia + NADP+ <=> GMP + NADPH + H+ (R01134, EC 1.7.1.7). Catalysed by GMP reductase: guaC (mma_2838).
Dimethylallyl diphosphate <=> tRNA containing 6-isopentenyladenosine. Dimethylallyl diphosphate + tRNA adenine <=> Diphosphate + tRNA containing 6-isopentenyladenosine (R01122, EC 2.5.1.75). Catalysed by tRNA dimethylallyltransferase: miaA (mma_0461).
3-Methyl-2-oxobutanoic acid <=> L-Valine. L-Valine + Pyruvate <=> 3-Methyl-2-oxobutanoic acid + L-Alanine (R01215, EC 2.6.1.66). Catalysed by alanine-synthesizing transaminase: aspB1.
D-Fructose 1-phosphate <=> Glycerone phosphate. D-Fructose 1-phosphate <=> Glycerone phosphate + D-Glyceraldehyde (R02568, EC 4.1.2.13). Catalysed by fructose-bisphosphate aldolase, class II: fba.
D-Mannose <=> D-Mannose 6-phosphate. Protein N(pi)-phospho-L-histidine + D-Mannose <=> Protein histidine + D-Mannose 6-phosphate (R02630, EC 2.7.1.191). Catalysed by mannose PTS system EIIA component: mma_0173.
CTP <=> CMP. CTP + H2O <=> CMP + Diphosphate (R00515, EC 3.6.1.-). Catalysed by nucleoside triphosphate pyrophosphatase: maf1 (mma_0538).
CMP <=> Cytosine. CMP + H2O <=> Cytosine + D-Ribose 5-phosphate (R00510, EC 3.2.2.10). Catalysed by pyrimidine/purine-5'-nucleotide nucleosidase: mma_1948.
CMP <=> Cytidine. CMP + H2O <=> Cytidine + Orthophosphate (R00511, EC 3.1.3.5). Catalysed by 5'-nucleotidase: ushA; 5'/3'-nucleotidase: surE.
Uracil <=> Cytosine. Cytosine + H2O <=> Uracil + Ammonia (R00974, EC 3.5.4.1). Catalysed by cytosine/creatinine deaminase: codA (mma_2914).
Cytidine <=> Cytosine. Cytidine + Orthophosphate <=> Cytosine + alpha-D-Ribose 1-phosphate (R02296, EC 2.4.2.2). Catalysed by purine/pyrimidine-nucleoside phosphorylase: mma_0846.
CDP <=> CMP. ATP + CMP <=> ADP + CDP (R00512, EC 2.7.4.25). Catalysed by CMP/dCMP kinase: cmk (mma_2669).
dCTP <=> dUTP. dCTP + H2O <=> dUTP + Ammonia (R02325, EC 3.5.4.13). Catalysed by dCTP deaminase: dcd (mma_1184).
dUDP <=> dUMP. ATP + dUMP <=> ADP + dUDP (R02098, EC 2.7.4.9). Catalysed by dTMP kinase: tmk.
D-Lysine <=> 6-Amino-2-oxohexanoate. D-Lysine + 2-Oxo acid <=> 6-Amino-2-oxohexanoate + D-Amino acid (R02851, EC 2.6.1.21). Catalysed by D-alanine transaminase: dat.
L-Serine <=> Dehydroalanine. L-Serine <=> Dehydroalanine + H2O (R00590, EC 4.3.1.17). Catalysed by L-serine dehydratase: sdaA.
L-Serine <=> 5,10-Methylenetetrahydromethanopterin. L-Serine + 5,6,7,8-Tetrahydromethanopterin <=> 5,10-Methylenetetrahydromethanopterin + Glycine + H2O (R09099, EC 2.1.2.1). Catalysed by glycine hydroxymethyltransferase: glyA.
D-Glycerate <=> 2-Hydroxy-3-oxopropanoate. D-Glycerate + NAD+ <=> 2-Hydroxy-3-oxopropanoate + NADH + H+ (R01745, EC 1.1.1.60). Catalysed by 2-hydroxy-3-oxopropionate reductase: garR1 (mma_0270), garR2 (mma_0381).
D-Glycerate <=> 2-Hydroxy-3-oxopropanoate. D-Glycerate + NADP+ <=> 2-Hydroxy-3-oxopropanoate + NADPH + H+ (R01747, EC 1.1.1.60). Catalysed by 2-hydroxy-3-oxopropionate reductase: garR1, garR2.
N-Acetyl-D-glucosamine <=> N-Acetyl-alpha-D-glucosamine 1-phosphate. N-Acetyl-D-glucosamine + ATP <=> N-Acetyl-alpha-D-glucosamine 1-phosphate + ADP (R08968, EC 2.7.1.162, 2.7.1.-). Catalysed by N-acetylmuramate 1-kinase: mma_0416.
Chitobiose <=> N-Acetyl-D-glucosamine. Chitobiose + H2O <=> 2 N-Acetyl-D-glucosamine (R00022, EC 3.2.1.52). Catalysed by beta-N-acetylhexosaminidase: nagZ (mma_1375).
Uroporphyrinogen I <=> Coproporphyrinogen I. Uroporphyrinogen I <=> Coproporphyrinogen I + 4 CO2 (R04972, EC 4.1.1.37). Catalysed by uroporphyrinogen decarboxylase: hemE.
Heme <=> Heme O. Heme + H2O + trans,trans-Farnesyl diphosphate <=> Heme O + Diphosphate (R07411, EC 2.5.1.141). Catalysed by heme o synthase: cyoE (mma_3144).
Heme O <=> Heme A. Heme O + H2O + 2 Acceptor <=> Heme A + 2 Reduced acceptor (R07412, EC 1.17.99.9). Catalysed by heme a synthase: cox15 (mma_3145).
Hydroxyproline <=> L-1-Pyrroline-3-hydroxy-5-carboxylate. Hydroxyproline + NAD+ <=> L-1-Pyrroline-3-hydroxy-5-carboxylate + NADH + H+ (R03291, EC 1.5.1.2). Catalysed by pyrroline-5-carboxylate reductase: proC.
Hydroxyproline <=> L-1-Pyrroline-3-hydroxy-5-carboxylate. Hydroxyproline + NADP+ <=> L-1-Pyrroline-3-hydroxy-5-carboxylate + NADPH + H+ (R03293, EC 1.5.1.2). Catalysed by pyrroline-5-carboxylate reductase: proC.
alpha-D-Ribose 1-phosphate <=> D-Ribose 5-phosphate (R01057, EC 5.4.2.2). Catalysed by phosphomannomutase / phosphoglucomutase: algC.
UMP <=> UTP. UTP + H2O <=> UMP + Diphosphate (R00662, EC 3.6.1.-). Catalysed by nucleoside triphosphate pyrophosphatase: maf1.
UMP <=> Uridine. UMP + H2O <=> Uridine + Orthophosphate (R00963, EC 3.1.3.5). Catalysed by 5'-nucleotidase: ushA; 5'/3'-nucleotidase: surE.
UMP <=> Uracil. UMP + Diphosphate <=> Uracil + 5-Phospho-alpha-D-ribose 1-diphosphate (R00966, EC 2.4.2.9). Catalysed by pyrimidine operon attenuation protein / uracil phosphoribosyltransferase: pyrR1 (mma_2948), pyrR2 (mma_3567).
UMP <=> Uracil. UMP + H2O <=> Uracil + D-Ribose 5-phosphate (R12955, EC 3.2.2.10). Catalysed by pyrimidine/purine-5'-nucleotide nucleosidase: mma_1948.
Riboflavin <=> FMN. FMN + H2O <=> Riboflavin + Orthophosphate (R00548, EC 3.1.3.102, 3.1.3.2). Catalysed by acid phosphatase (class A): mma_3474; FMN hydrolase / 5-amino-6-(5-phospho-D-ribitylamino)uracil phosphatase: mma_2888.
Thiamin diphosphate <=> Thiamin monophosphate. Thiamin diphosphate + H2O <=> Thiamin monophosphate + Orthophosphate (R00615, EC 3.6.1.-). Catalysed by ribosome biogenesis GTPase / thiamine phosphate phosphatase: engC.
Thiamin diphosphate <=> Thiamin triphosphate. Thiamin diphosphate + ADP <=> Thiamin triphosphate + AMP (R11319, EC 2.7.4.3). Catalysed by adenylate kinase: adk.
Inositol 1-phosphate <=> myo-Inositol. Inositol 1-phosphate + H2O <=> myo-Inositol + Orthophosphate (R01185, EC 3.1.3.25). Catalysed by myo-inositol-1(or 4)-monophosphatase: suhB.
Menaquinone <=> Menaquinol. Menaquinone + H+ + NADH <=> Menaquinol + NAD+ (R02964, EC 1.6.5.2). Catalysed by NAD(P)H dehydrogenase (quinone): wrbA (mma_2180).
2-Polyprenyl-6-methoxyphenol <=> 2-Polyprenyl-6-methoxy-1,4-benzoquinone. 2-Polyprenyl-6-methoxyphenol + Oxygen <=> 2-Polyprenyl-6-methoxy-1,4-benzoquinone + H2O (R08773, EC 1.14.13.-). Catalysed by 2-octaprenyl-6-methoxyphenol hydroxylase: ubiH.
2-Polyprenyl-6-methoxy-1,4-benzoquinone <=> 2-Polyprenyl-3-methyl-6-methoxy-1,4-benzoquinone. 2-Polyprenyl-6-methoxy-1,4-benzoquinone + S-Adenosyl-L-methionine <=> 2-Polyprenyl-3-methyl-6-methoxy-1,4-benzoquinone + S-Adenosyl-L-homocysteine (R08774). Catalysed by demethylmenaquinone methyltransferase / 2-methoxy-6-polyprenyl-1,4-benzoquinol methylase: ubiE.
2-Polyprenyl-3-methyl-6-methoxy-1,4-benzoquinone <=> 2-Polyprenyl-3-methyl-5-hydroxy-6-methoxy-1,4-benzoquinone. 2-Polyprenyl-3-methyl-6-methoxy-1,4-benzoquinone + Reduced acceptor + Oxygen <=> 2-Polyprenyl-3-methyl-5-hydroxy-6-methoxy-1,4-benzoquinone + Acceptor + H2O (R08775, EC 1.14.13.-). Catalysed by 3-demethoxyubiquinol 3-hydroxylase: coq7.
Links Ubiquinol and Ubiquinone. 2 Ubiquinol + Oxygen + 4 H+ <=> 2 Ubiquinone + 2 H2O + 4 H+ (R11325, EC 7.1.1.7). Catalysed by cytochrome bd ubiquinol oxidase subunit I: cydA (mma_2014); cytochrome bd ubiquinol oxidase subunit II: cydB (mma_2013).
Links Ubiquinol and Ubiquinone. 2 Ubiquinol + Oxygen + 8 H+ <=> 2 Ubiquinone + 2 H2O + 8 H+ (R11335, EC 7.1.1.3). Catalysed by cytochrome o ubiquinol oxidase subunit II: cyoA (mma_2640); cytochrome o ubiquinol oxidase subunit I: cyoB (mma_2639).
meso-2,6-Diaminoheptanedioate <=> UDP-N-acetylmuramoyl-L-alanyl-gamma-D-glutamyl-meso-2,6-diaminopimelate. ATP + UDP-N-acetylmuramoyl-L-alanyl-D-glutamate + meso-2,6-Diaminoheptanedioate <=> ADP + Orthophosphate + UDP-N-acetylmuramoyl-L-alanyl-gamma-D-glutamyl-meso-2,6-diaminopimelate (R02788, EC 6.3.2.13). Catalysed by UDP-N-acetylmuramoyl-L-alanyl-D-glutamate--2,6-diaminopimelate ligase: murE (mma_3020).
UDP-N-acetylmuramoyl-L-alanyl-gamma-D-glutamyl-meso-2,6-diaminopimelate <=> UDP-N-acetylmuramoyl-L-alanyl-D-glutamyl-6-carboxy-L-lysyl-D-alanyl-D-alanine. ATP + UDP-N-acetylmuramoyl-L-alanyl-gamma-D-glutamyl-meso-2,6-diaminopimelate + D-Alanyl-D-alanine <=> ADP + Orthophosphate + UDP-N-acetylmuramoyl-L-alanyl-D-glutamyl-6-carboxy-L-lysyl-D-alanyl-D-alanine (R04617, EC 6.3.2.10). Catalysed by UDP-N-acetylmuramoyl-tripeptide--D-alanyl-D-alanine ligase: murF (mma_3019).
UDP-N-acetylmuramoyl-L-alanyl-D-glutamyl-6-carboxy-L-lysyl-D-alanyl-D-alanine <=> Undecaprenyl-diphospho-N-acetylmuramoyl-L-alanyl-D-glutamyl-meso-2,6-diaminopimeloyl-D-alanyl-D-alanine. UDP-N-acetylmuramoyl-L-alanyl-D-glutamyl-6-carboxy-L-lysyl-D-alanyl-D-alanine + di-trans,poly-cis-Undecaprenyl phosphate <=> UMP + Undecaprenyl-diphospho-N-acetylmuramoyl-L-alanyl-D-glutamyl-meso-2,6-diaminopimeloyl-D-alanyl-D-alanine (R05630, EC 2.7.8.13). Catalysed by phospho-N-acetylmuramoyl-pentapeptide-transferase: mraY (mma_3018).
Undecaprenyl-diphospho-N-acetylmuramoyl-L-alanyl-D-glutamyl-meso-2,6-diaminopimeloyl-D-alanyl-D-alanine <=> Undecaprenyl-diphospho-N-acetylmuramoyl-(N-acetylglucosamine)-L-alanyl-D-glutamyl-meso-2,6-diaminopimeloyl-D-alanyl-D-alanine. Undecaprenyl-diphospho-N-acetylmuramoyl-L-alanyl-D-glutamyl-meso-2,6-diaminopimeloyl-D-alanyl-D-alanine + UDP-N-acetyl-alpha-D-glucosamine <=> Undecaprenyl-diphospho-N-acetylmuramoyl-(N-acetylglucosamine)-L-alanyl-D-glutamyl-meso-2,6-diaminopimeloyl-D-alanyl-D-alanine + UDP (R05032, EC 2.4.1.227). Catalysed by UDP-N-acetylglucosamine--N-acetylmuramyl-(pentapeptide) pyrophosphoryl-undecaprenol N-acetylglucosamine transferase: murG (mma_3015).
(Indol-3-yl)acetamide <=> Indole-3-acetate. (Indol-3-yl)acetamide + H2O <=> Indole-3-acetate + Ammonia (R03096, EC 3.5.1.4). Catalysed by amidase: mma_0770.
3-Hydroxyanthranilate <=> Cinnavalininate. 2 3-Hydroxyanthranilate + 4 Oxygen <=> Cinnavalininate + 2 Superoxide + 2 Hydrogen peroxide + 2 H+ (R02670, EC 1.11.1.21, 1.11.1.6). Catalysed by catalase: katE (mma_2184); catalase-peroxidase: katG.
Nicotinate D-ribonucleotide <=> Nicotinate. Nicotinate D-ribonucleotide + Diphosphate + ADP + Orthophosphate <=> Nicotinate + 5-Phospho-alpha-D-ribose 1-diphosphate + ATP + H2O + H+ (R01724, EC 6.3.4.21). Catalysed by nicotinate phosphoribosyltransferase: pncB (mma_0027).
Nicotinate D-ribonucleotide <=> Nicotinate D-ribonucleoside. Nicotinate D-ribonucleotide + H2O <=> Nicotinate D-ribonucleoside + Orthophosphate (R03346, EC 3.1.3.5). Catalysed by 5'-nucleotidase: ushA; 5'/3'-nucleotidase: surE.
NAD+ <=> NADP+. ATP + NAD+ <=> ADP + NADP+ (R00104, EC 2.7.1.23). Catalysed by NAD+ kinase: ppnK (mma_2887).
NAD+ <=> NADP+. NADPH + NAD+ + H+ <=> NADP+ + NADH + H+ (R13176, EC 7.1.1.1). Catalysed by proton-translocating NAD(P)+ transhydrogenase subunit alpha: pntA (mma_0376); proton-translocating NAD(P)+ transhydrogenase subunit beta: pntB (mma_0377).
dGDP <=> dGTP. dGTP + Pyruvate <=> dGDP + Phosphoenolpyruvate (R01858, EC 2.7.1.40). Catalysed by pyruvate kinase: pyk.
dGDP <=> dGMP. ATP + dGMP <=> ADP + dGDP (R02090, EC 2.7.4.8). Catalysed by guanylate kinase: gmk.
dCDP <=> dCMP. ATP + dCMP <=> ADP + dCDP (R01665, EC 2.7.4.25). Catalysed by CMP/dCMP kinase: cmk.
L-Alanine <=> L-Aspartate. L-Aspartate <=> L-Alanine + CO2 (R00397, EC 4.1.1.12). Catalysed by aspartate 4-decarboxylase: asdA.
L-Alanine <=> D-Alanine (R00401, EC 5.1.1.1). Catalysed by alanine racemase: alr (mma_1525).
Formate <=> CO2. Formate + NAD+ <=> H+ + CO2 + NADH (R00519, EC 1.17.1.9). Catalysed by formate dehydrogenase: fdh (mma_3661); formate dehydrogenase major subunit: fdhA1 (mma_0403), fdhA2 (mma_1970), fdsA (mma_3652); formate dehydrogenase iron-sulfur subunit: fdhB2 (mma_1969), fdsB (mma_3653); formate dehydrogenase subunit delta: fdsD (mma_3650); formate dehydrogenase subunit gamma: fdhC (mma_1967), fdnI (mma_3654); formate dehydrogenase beta subunit: fdhB1 (mma_0402).
Formyl-CoA <=> Oxalyl-CoA. Oxalyl-CoA <=> Formyl-CoA + CO2 (R01908, EC 4.1.1.8). Catalysed by oxalyl-CoA decarboxylase: oxc (mma_0399).
Formyl-CoA + Oxalate <=> Oxalyl-CoA + Formate. Formyl-CoA + Oxalate <=> Formate + Oxalyl-CoA (R07290, EC 2.8.3.16). Catalysed by formyl-CoA transferase: mma_0400, caiB1 (mma_0401), caiB2 (mma_2347), caiB3 (mma_2349).
4-Guanidinobutanamide <=> 4-Guanidinobutanoate. 4-Guanidinobutanamide + H2O <=> 4-Guanidinobutanoate + Ammonia (R03180, EC 3.5.1.4). Catalysed by amidase: mma_0770.
D-Arginine <=> 5-Guanidino-2-oxopentanoate. D-Arginine + 2-Oxo acid <=> 5-Guanidino-2-oxopentanoate + D-Amino acid (R02924, EC 2.6.1.21). Catalysed by D-alanine transaminase: dat.
Indole <=> L-Tryptophan. L-Serine + Indole <=> L-Tryptophan + H2O (R00674, EC 4.2.1.20). Catalysed by tryptophan synthase alpha chain: trpA; tryptophan synthase beta chain: trpB.
Pyridoxal phosphate <=> Pyridoxamine phosphate. Pyridoxamine phosphate + H2O + Oxygen <=> Pyridoxal phosphate + Ammonia + Hydrogen peroxide (R00277, EC 1.4.3.5). Catalysed by pyridoxamine 5'-phosphate oxidase: pdxH.
Thiamine <=> 5-(2-Hydroxyethyl)-4-methylthiazole + 4-Amino-5-hydroxymethyl-2-methylpyrimidine. Thiamine + H2O <=> 4-Amino-5-hydroxymethyl-2-methylpyrimidine + 5-(2-Hydroxyethyl)-4-methylthiazole + H+ (R02133, EC 3.5.99.2). Catalysed by thiaminase (transcriptional activator TenA): tenA1 (mma_0874), tenA2 (mma_0875).
4-Amino-5-aminomethyl-2-methylpyrimidine <=> 4-Amino-5-hydroxymethyl-2-methylpyrimidine. 4-Amino-5-aminomethyl-2-methylpyrimidine + H2O <=> 4-Amino-5-hydroxymethyl-2-methylpyrimidine + Ammonia (R09993, EC 3.5.99.2). Catalysed by thiaminase (transcriptional activator TenA): tenA1, tenA2.
Thymine <=> Thymidine. Thymidine + Orthophosphate <=> Thymine + 2-Deoxy-D-ribose 1-phosphate (R01570, EC 2.4.2.2). Catalysed by purine/pyrimidine-nucleoside phosphorylase: mma_0846.
dTTP <=> dTMP. dTTP + H2O <=> dTMP + Diphosphate (R11323, EC 3.6.1.-). Catalysed by nucleoside triphosphate pyrophosphatase: maf1.
dTMP <=> Thymine. dTMP + H2O <=> Thymine + 2-Deoxy-D-ribose 1-phosphate (R12956, EC 3.2.2.10). Catalysed by pyrimidine/purine-5'-nucleotide nucleosidase: mma_1948.
Thymidine <=> dTMP. dTMP + H2O <=> Thymidine + Orthophosphate (R01569, EC 3.1.3.5). Catalysed by 5'-nucleotidase: ushA; 5'/3'-nucleotidase: surE.
7,8-Diaminononanoate <=> 8-Amino-7-(carboxyamino)nonanoate. 7,8-Diaminononanoate + CO2 <=> 8-Amino-7-(carboxyamino)nonanoate (R12933, EC 6.3.3.3). Catalysed by dethiobiotin synthetase: bioD.
3-Hydroxypimeloyl-CoA <=> 3-Oxopimeloyl-CoA. 3-Hydroxypimeloyl-CoA + NAD+ <=> 3-Oxopimeloyl-CoA + NADH + H+ (R05305, EC 1.1.1.35). Catalysed by 3-hydroxyacyl-CoA dehydrogenase: mma_3090.
3-Oxopimeloyl-CoA <=> Glutaryl-CoA. 3-Oxopimeloyl-CoA + CoA <=> Glutaryl-CoA + Acetyl-CoA (R05586, EC 2.3.1.16). Catalysed by acetyl-CoA acyltransferase: fadA.
Biotin <=> Biotinyl-5'-AMP. ATP + Biotin <=> Diphosphate + Biotinyl-5'-AMP (R01074, EC 6.3.4.15). Catalysed by BirA family transcriptional regulator, biotin operon repressor / biotin---[acetyl-CoA-carboxylase] ligase: birA (mma_3240).
Biotinyl-5'-AMP <=> Holo-[carboxylase]. Biotinyl-5'-AMP + Apo-[carboxylase] <=> AMP + Holo-[carboxylase] (R05145, EC 6.3.4.15). Catalysed by BirA family transcriptional regulator, biotin operon repressor / biotin---[acetyl-CoA-carboxylase] ligase: birA.
Allantoate <=> (S)-Ureidoglycine. Allantoate + H2O <=> (S)-Ureidoglycine + Ammonia + CO2 (R02423, EC 3.5.3.9). Catalysed by allantoate deiminase: amaB1 (mma_0032).
Urea-1-carboxylate <=> CO2. Urea-1-carboxylate + H2O <=> 2 CO2 + 2 Ammonia (R00005, EC 3.5.1.54). Catalysed by allophanate hydrolase: uahA (mma_3078).
